One subsystem of 817.0 (lanl/friendlyNets), a genome-scale metabolic model of Bacteroides fragilis: 9 reactions and 8 genes.
The model file names no subsystems; reactions are grouped by the subsystem or pathway that their identifiers have in BiGG, VMH, KEGG or MetaCyc, so a group may be only a fragment of its pathway.

reaction | equation | compartment | EC | gene rule | PMID
rxn41452_c0 | S-Adenosyl-L-methionine + Malonyl-acyl-carrierprotein- <-> S-Adenosyl-homocysteine + Malonyl-acp-methyl-ester | cytosol | 2.1.1.197 | WP_264440693.1 | -
3-oxo-glutaryl-[acp] methyl ester synthase | Malonyl-acp-methyl-ester + Malonyl-acyl-carrierprotein- <-> CO2 + ACP + 3-Ketoglutaryl-ACP-methyl-ester | cytosol | - | WP_005783836.1 | -
3-oxo-glutaryl-[acp] methyl ester reductase | 3-Ketoglutaryl-ACP-methyl-ester + NADPH + H+ <-> 3-Hydroxyglutaryl-ACP-methyl-ester + NADP | cytosol | 1.1.1.100 | WP_005792012.1 or WP_005815942.1 or WP_008769707.1 | -
RXN-11477 | 3-Hydroxyglutaryl-ACP-methyl-ester -> H2O + Enoylglutaryl-ACP-methyl-esters | cytosol | 4.2.1.59 | WP_005785120.1 | -
RXN-11478 | Enoylglutaryl-ACP-methyl-esters + NADPH + H+ <-> Glutaryl-ACP-methyl-esters + NADP | cytosol | 1.3.1.10 | WP_005775707.1 | -
3-oxo-pimeloyl-[acp] methyl ester reductase | 3-Ketopimeloyl-ACP-methyl-esters + NADPH + H+ <-> NADP + 3-hydroxypimeloyl-ACP-methyl-esters | cytosol | 1.1.1.100 | WP_005792012.1 or WP_005815942.1 or WP_008769707.1 | -
RXN-11481 | 3-hydroxypimeloyl-ACP-methyl-esters -> H2O + Enoylpimeloyl-ACP-methyl-esters | cytosol | 4.2.1.59 | WP_005785120.1 | -
RXN-11482 | Enoylpimeloyl-ACP-methyl-esters + NADPH + H+ <-> NADP + O-[S-(6-methoxycarbonylhexanoyl)pantetheine-4'-phosphoryl]-L-serine(1-) residue | cytosol | 1.3.1.10 | WP_005775707.1 | -
biotin synthase | 2 S-Adenosyl-L-methionine + L-Cysteine + Dethiobiotin -> L-Alanine + 2 L-Methionine + BIOT + 2 5'-Deoxyadenosine | cytosol | 2.8.1.6 | WP_032533938.1 | -

Genes: WP_005792012.1, WP_005815942.1, WP_008769707.1, WP_005775707.1, WP_005785120.1, WP_005783836.1, WP_264440693.1, WP_032533938.1

Subsystem: biotin biosynthesis I